Folate Metabolism in Bacillus subtilis subsp. subtilis str. 168
Subsystem of bxh1_transposed_filled_constrained (YahyaFarooqi/AntiGEM), a genome-scale metabolic model of Bacillus subtilis subsp. subtilis str. 168. It holds 8 reactions and 10 genes.
The model file names no subsystems; reactions are grouped by the subsystem or pathway that their identifiers have in BiGG, VMH, KEGG or MetaCyc, so a group may be only a fragment of its pathway.

1. Alkaline phosphatase  Dihydroneopterin, EC 3.1.3.1
   2-Amino-4-hydroxy-6-(erythro-1,2,3-trihydroxypropyl)dihydropteridine triphosphate + 3 H2O → Dihydroneopterin + 2 H+ + 3 Phosphate  (cytosol)
   Genes: phoA [BSU09410] or phoB [BSU05740]

2. Glycolaldehyde dehydrogenase, EC 1.2.1.21
   Glycolaldehyde + H2O + NAD+ → Glycolate + 2 H+ + NADH  (cytosol)
   Genes: aldY [BSU38830] or aldX [BSU39860] or dhaS [BSU19310]

3. 2-amino-4-hydroxy-6-hydroxymethyldihydropteridine diphosphokinase
   2 Amino 4 hydroxy 6 hydroxymethyl 7 8 dihydropteridine + ATP → 2 Amino 4 hydroxy 6 hydroxymethyl 7 8 dihydropteridine diphosphate + AMP + H+  (cytosol)
   Genes: folK [BSU00790]

4. Dihydropteroate synthase, EC 2.5.1.15
   2 Amino 4 hydroxy 6 hydroxymethyl 7 8 dihydropteridine diphosphate + 4-Aminobenzoate → Dihydropteroate + Diphosphate  (cytosol)
   Genes: folP [BSU00770]

5. Methylenetetrahydrofolate dehydrogenase (NADP), EC 1.5.1.5
   5,10-Methylenetetrahydrofolate + NADP+ ⇌ 5,10-Methenyltetrahydrofolate + NADPH  (cytosol)
   Genes: folD [BSU24310]

6. Methenyltetrahydrofolate cyclohydrolase, EC 3.5.4.9, 1.5.1.15
   H2O + 5,10-Methenyltetrahydrofolate ⇌ 10-Formyltetrahydrofolate + H+  (cytosol)
   Genes: folD [BSU24310]

7. Formyltetrahydrofolate deformylase, EC 3.5.1.10
   10-Formyltetrahydrofolate + H2O → Formate + H+ + 5,6,7,8-Tetrahydrofolate  (cytosol)
   Genes: purU [BSU13110]

8. 5 10 methylenetetrahydrofolatereductase  NADPH, EC 1.5.1.20
   2 H+ + 5,10-Methylenetetrahydrofolate + NADPH → 5-Methyltetrahydrofolate + NADP+  (cytosol)
   Genes: samT [BSU11010]